Butanoate metabolism in an organism or community that the file does not name
Subsystem of SRR9220528.asm1 (Gibbons-Lab/2021_microbiome_course_data), a genome-scale metabolic model of an organism or community that the file does not name. It holds 15 reactions and 10 genes.
The model file names no subsystems; reactions are grouped by the subsystem or pathway that their identifiers have in BiGG, VMH, KEGG or MetaCyc, so a group may be only a fragment of its pathway.

1. Alcohol dehydrogenase (butanol) NADP depnedent, EC 1.1.1.-, 1.1.1.1, 1.1.1.188, 1.1.1.2, 1.1.1.21
   Butanol + NADP+ => Butanal + H+ + NADPH  (cytosol)
   Genes: k141_5_55

2. Butanol synthase, EC 1.1.1.-
   Butanal + H+ + NADH <=> 1-Butanol + NAD+  (cytosol)
   Genes: k141_34_99 or k141_5_55

3. Butanol synthase (NADPH), EC 1.1.1.-, 1.1.1.1, 1.1.1.188, 1.1.1.2, 1.1.1.21
   Butanal + H+ + NADPH => 1-Butanol + NADP+  (cytosol)
   Genes: k141_5_55

4. 3-HYDROXYBUTYRATE-DEHYDROGENASE-RXN, EC 1.1.1.30
   (R)-3-Hydroxybutanoate + NAD+ <=> Acetoacetate + H+ + NADH  (cytosol)
   Genes: k141_54_40

5. BNOCA
   Butanoyl-CoA + H+ + NADPH => Butanal + CoA + NADP+  (cytosol)
   Genes: k141_5_55

6. Butyryl-coA reductase (NADH), EC 1.2.1.10, 1.2.1.57, 1.2.1.87
   Butanoyl-CoA + H+ + NADH => Butanal + CoA + NAD+  (cytosol)
   Genes: k141_5_55

7. Butyrate kinase, EC 2.7.2.7
   ATP + Butyrate (n-C4:0) <=> ADP + Butanoyl phosphate  (cytosol)

8. Phosphate butyryltransferase, EC 2.3.1.19
   Butanoyl-CoA + Phosphate <=> Butanoyl phosphate + CoA  (cytosol)
   Genes: k141_32_34

9. HCO3 equilibration reaction, EC 4.2.1.1
   CO2 + H2O <=> H+ + Bicarbonate  (cytosol)
   Genes: none (spontaneous)

10. HMGL_2
   Hydroxymethylglutaryl CoA => Acetoacetate + Acetyl-CoA  (cytosol)
   Genes: k141_31_8

11. AAAN
   Acetaldehyde + Acetyl-CoA + H+ + NADH <=> S-acetoin + CoA + NAD+  (cytosol)
   Genes: k141_43_158 and k141_57_47 and k141_57_48

12. Acetoin dehydrogenase, EC 1.1.1.303
   R Acetoin + NAD+ => Diacetyl + H+ + NADH  (cytosol)
   Genes: k141_0_36

13. ACTD_1
   Diacetyl + NADH + H+ => R Acetoin + NAD+  (cytosol)
   Genes: k141_8_41

14. Acetoin dehydrogenase
   R Acetoin + NADP+ => Diacetyl + H+ + NADPH  (cytosol)
   Genes: k141_0_36

15. SAOR
   Diacetyl + NADH + H+ => S-acetoin + NAD+  (cytosol)
   Genes: k141_8_41